LIHC (SysBioChalmers/EnzymeConstrained_humanModels): Tyrosine metabolism
Organism: Homo sapiens
27 reactions and 35 genes.

- H+ + phenylalanine => CO2 + phenethylamine in the cytosol. HMR_4681 (EC 4.1.1.28), encoded by DDC.
- H2O + O2 + phenethylamine => H+ + H2O2 + NH3 + phenylacetaldehyde in the cytosol. HMR_4682 (EC 1.4.3.4, 1.4.3.21), encoded by AOC1 or MAOB or AOC3 or AOC2 or MAOA.
- H2O + NAD+ + phenylacetaldehyde => 2 H+ + NADH + phenylacetate in the cytosol. HMR_4683 (EC 1.2.1.5, 1.2.1.39), encoded by ALDH3B1 or ALDH3A1 or ALDH3B2 or ALDH1A3. PMID 15230339.
- 2 H+ + NADPH + phenylacetate <=> H2O + NADP+ + phenylacetaldehyde in the cytosol. HMR_4686 (EC 1.2.1.5), encoded by ALDH3B1 or ALDH3A1 or ALDH3B2 or ALDH1A3. PMID 17379813, 18621017.
- homogentisate + NADPH + O2 => CO2 + gentisate aldehyde + H+ + H2O + NADP+ in the cytosol. HMR 4702 (EC 4.1.1.-), no gene assigned.
- gentisate aldehyde + H2O + NAD+ => 2,5-dihydroxybenzoate + 2 H+ + NADH in the cytosol. HMR_4703 (EC 1.2.1.29), encoded by AOX1. PMID 11569919, 16143537.
- gentisate aldehyde + H2O + O2 => 2,5-dihydroxybenzoate + H+ + H2O2 in the cytosol. HMR_4704 (EC 1.2.3.1), encoded by AOX1. PMID 11569919, 16143537.
- dopamine + PAPS => dopamine-3-O-sulfate + PAP in the cytosol. HMR_7689 (EC 2.8.2.1), encoded by SULT1A1 or SULT1A2 or SULT1A4 or SULT1A3.
- H2O + methylamine + O2 => formaldehyde + H+ + H2O2 + NH3 in the cytosol. HMR_8529 (EC 1.4.3.6, 1.4.3.21, 1.4.3.22), encoded by AOC1 or AOC3 or AOC2.
- formaldehyde + GSH <=> hydroxymethylglutathione in the cytosol. HMR_3935 (EC 4.4.1.22), encoded by HMGCL.
- formaldehyde + GSH + NAD+ <=> formylglutathione + H+ + NADH in the cytosol. HMR_8530 (EC 1.1.1.1), encoded by ADHFE1 or ADH6 or ADH1A or ADH7 or ADH1B or ADH5 or ADH4 or ADH1C.
- PAPS + triiodothyronine => 3,5,3-triiodothyronine-4-sulfate + PAP in the cytosol. HMR_8534 (EC 2.8.2.1), encoded by SULT1A1 or SULT1A2 or SULT1A4 or SULT1A3.
- PAPS + tyramine => PAP + tyramine-O-sulfate in the cytosol. HMR_8535 (EC 2.8.2.1), encoded by SULT1A1 or SULT1A2 or SULT1A4 or SULT1A3.
- H2O + methylamine + O2 => formaldehyde + H2O2 + NH4+ in the cytosol. Methylamine Oxidase (EC 1.4.3.6), encoded by AOC1 or AOC3 or AOC2. PMID 11136547, 14715500, 9131641.
- H+ + L-dopachrome + NADH <=> 2-carboxy-2,3-dihydro-5,6-dihydroxyindole + NAD+ in the cytosol. RE3198, no gene assigned. PMID 11744399.
- 3-O-methyldopa + AKG <=> glutamate + Vanilpyruvic Acid in the cytosol. Formation of Vanilpyruvic Acid from Vanilalanine (EC 2.6.1.2), encoded by GPT2 or GPT.
- dopamine + PAPS => H+ + PAP + Dopamine 4-O-Sulphate in the cytosol. Dopamine 4-O-Sulfotransferase (EC 2.8.2.1), encoded by SULT1A1 or SULT1A3. PMID 23683503.
- dopamine + UDP-glucuronate => H+ + UDP + Dopamine-4-O-Glucuronide in the cytosol. Dopamine 4-O-Glucuronidation (EC 2.4.1.17), encoded by (CHPF and CHSY1) or CSGALNACT1 or CSGALNACT2 or CHSY3. PMID 19116261.
- dopamine + UDP-glucuronate => H+ + UDP + Dopamine-3-O-Glucuronide in the cytosol. Dopamine 3-O-Glucuronidation (EC 2.4.1.17), encoded by (CHPF and CHSY1) or CSGALNACT1 or CSGALNACT2 or CHSY3. PMID 23683503.
- 3,4-dihydroxyphenylacetaldehyde + H+ + NADPH => NADP+ + 3,4-Dihydroxyphenylethanol in the cytosol. 3, 4-Dihydroxyphenylethanol:NADP+ Reductase (EC 1.1.1.2), encoded by AKR1A1. PMID 10797558.
- H2O + 5-S-glutathionyl-L-dopa <=> glutamate + 5-S-Cysteinylglycine Dopa in the extracellular. Gamma-Glutamyltransferase (EC 2.3.2.2), encoded by GGT5. PMID 9195564.
- H+ + NADPH + 2,3-Dihydro-1H-Indole-5,6-Dione => leukoaminochrome + NADP+ in the cytosol. Dt-Diaphorase: NADP Quinone Oxireductase, encoded by NQO1. PMID 22966478.
- H+ + NADH + 2,3-Dihydro-1H-Indole-5,6-Dione => leukoaminochrome + NAD+ in the cytosol. Dt-Diaphorase: NAD Quinone Oxireductase, encoded by NQO1. PMID 22966478.
- 2,3-Dihydro-1H-Indole-5,6-Dione <=> dopaminochrome in the cytosol. 2, 3-Dihydro-1H-Indole-5, 6-Dione Tautomerization, no gene assigned.
- GSH + 2,3-Dihydro-1H-Indole-5,6-Dione <=> 4-S-Glutathionyl-5,6-Dihydroxyindoline in the cytosol. 2, 3-Dihydro-1H-Indole-5, 6-Dione Glutathione Conjugation (EC 2.5.1.18), encoded by GSTM2. PMID 24548101.
- H2O + NAD+ + phenylacetaldehyde => 2 H+ + NADH + phenylacetate in the mitochondria. HMR_4685 (EC 1.2.1.5, 1.2.1.39), encoded by ALDH3B1 or ALDH3A1 or ALDH3B2 or ALDH1A3. PMID 15230339.
- 2 H+ + NADPH + phenylacetate <=> H2O + NADP+ + phenylacetaldehyde in the mitochondria. HMR_4687 (EC 1.2.1.5), encoded by ALDH3B1 or ALDH3A1 or ALDH3B2 or ALDH1A3. PMID 17379813, 18621017.

Genes: HMGCL, DDC, AOC1, MAOB, AOC3, AOC2, MAOA, ALDH3B1, ALDH3A1, ALDH3B2, ALDH1A3, AOX1, SULT1A1, SULT1A2, SULT1A4, SULT1A3, ADHFE1, ADH6, ADH1A, ADH7, ADH1B, ADH5, ADH4, ADH1C, GPT2, GPT, CHPF, CHSY1, CSGALNACT1, CSGALNACT2, CHSY3, AKR1A1, GGT5, NQO1, GSTM2